A KEGG organism pathway
Organism: Flavobacterium sp. CLA17 (Prokaryotes > Bacteria > Bacteroidota > Flavobacterium)
Projected from a reference pathway through KEGG orthologs, so not all of it need apply to this organism.
Only part of this genome's gene assignments is listed here.

Reaction sequence 1 (genes listed for only part of it)
(1) Acetyl-CoA + Oxaloacetate <=> Citrate. Reaction R00351.
(2) Citrate <=> cis-Aconitate. Reaction R01325.
(3) cis-Aconitate <=> Isocitrate. Reaction R01900.
(4) Isocitrate => Glyoxylate. Isocitrate <=> Succinate + Glyoxylate (R00479, EC 4.1.3.1). Catalysed by isocitrate/methylisocitrate lyase: aceA (HAV12_020200).
(5) Acetyl-CoA + Glyoxylate <=> (S)-Malate. (S)-Malate + CoA <=> Acetyl-CoA + H2O + Glyoxylate (R00472, EC 2.3.3.9). Catalysed by malate synthase: aceB (HAV12_020205).
(6) (S)-Malate <=> Oxaloacetate. (S)-Malate + NAD+ <=> Oxaloacetate + NADH + H+ (R00342, EC 1.1.1.37). Catalysed by malate dehydrogenase: mdh (HAV12_017485).

Further reactions
- Acetyl-CoA => Acetoacetyl-CoA. 2 Acetyl-CoA <=> CoA + Acetoacetyl-CoA (R00238, EC 2.3.1.9). Catalysed by acetyl-CoA C-acetyltransferase: HAV12_007675.
- (2S)-Ethylmalonyl-CoA <=> (2R)-Ethylmalonyl-CoA (R09979, EC 5.1.99.1). Catalysed by methylmalonyl-CoA/ethylmalonyl-CoA epimerase: mce (HAV12_002470).
- (S)-Methylmalonyl-CoA => (R)-Methylmalonyl-CoA. (R)-Methylmalonyl-CoA <=> (S)-Methylmalonyl-CoA (R02765, EC 5.1.99.1). Catalysed by methylmalonyl-CoA/ethylmalonyl-CoA epimerase: mce.
- Hydrogen peroxide => Oxygen. 2 Hydrogen peroxide <=> Oxygen + 2 H2O (R00009, EC 1.11.1.6). Catalysed by catalase: HAV12_010445, HAV12_013265.
- Glycine => Ammonia. Glycine + Tetrahydrofolate + NAD+ <=> 5,10-Methylenetetrahydrofolate + Ammonia + CO2 + NADH + H+ (R01221, EC 1.4.1.27). Catalysed by glycine cleavage system P protein (glycine dehydrogenase): gcvP (HAV12_003695); dihydrolipoyl dehydrogenase: lpdA (HAV12_007435), lpdA (HAV12_018115); glycine cleavage system T protein (aminomethyltransferase): gcvT (HAV12_016150); glycine cleavage system H protein: gcvH (HAV12_020630).
- L-Glutamate => L-Glutamine. ATP + L-Glutamate + Ammonia <=> ADP + Orthophosphate + L-Glutamine (R00253, EC 6.3.1.2). Catalysed by glutamine synthetase: HAV12_017145.
- Acetate => Acetyl-CoA. ATP + Acetate + CoA <=> AMP + Diphosphate + Acetyl-CoA (R00235, EC 6.2.1.1). Catalysed by acetyl-CoA synthetase: acs (HAV12_012235).
- N-Formylderivatives => Formate. 10-Formyltetrahydrofolate + H2O <=> Formate + Tetrahydrofolate (R00944, EC 3.5.1.10). Catalysed by formyltetrahydrofolate deformylase: purU (HAV12_017230).

This pathway is Glyoxylate and dicarboxylate metabolism - Flavobacterium sp. CLA17.
KEGG pathway flav00630
Class: Metabolism > Carbohydrate metabolism

Modules complete in this genome
- Glyoxylate cycle (M00012)
- Glycine cleavage system (M00621)
